Reactions with no subsystem in Saccharomyces cerevisiae S288C (part 104 of 154)
Subsystem of pcYeast (hongzhonglu/Unified_Yeast_GEMs_Database), a genome-scale metabolic model of Saccharomyces cerevisiae S288C. It holds 16594 reactions and 677 genes.

12564. biosynthesis of YOR270C Peptide (YOR270C_translation)
   3629 H2O + 1947 ATP + 1682 GTP + 14 Ala-tRNA(GCA) + 14 Ala-tRNA(GCC) + 5 Ala-tRNA(GCG) + 29 Ala-tRNA(GCU) + 20 Arg-tRNA(AGA) + 7 Arg-tRNA(CGU) + 18 Asn-tRNA(AAC) + 14 Asn-tRNA(AAU) + 20 Asp-tRNA(GAC) + 30 Asp-tRNA(GAU) + 23 Gln-tRNA(CAA) + 5 Gln-tRNA(CAG) + 46 Glu-tRNA(GAA) + 7 Glu-tRNA(GAG) + 2 Gly-tRNA(GGC) + 3 Gly-tRNA(GGG) + 38 Gly-tRNA(GGU) + 10 His-tRNA(CAC) + 11 His-tRNA(CAU) + 2 Ile-tRNA(AUA) + 17 Ile-tRNA(AUC) + 42 Ile-tRNA(AUU) + 5 Leu-tRNA(CUA) + Leu-tRNA(CUC) + 4 Leu-tRNA(CUG) + 12 Leu-tRNA(CUU) + 23 Leu-tRNA(UUA) + 42 Leu-tRNA(UUG) + 25 Lys-tRNA(AAA) + 20 Lys-tRNA(AAG) + Met1-tRNA(AUG1) + 31 Met2-tRNA(AUG) + 25 Phe-tRNA(UUC) + 28 Phe-tRNA(UUU) + 12 Pro-tRNA(CCA) + Pro-tRNA(CCC) + 10 Pro-tRNA(CCU) + 4 Ser-tRNA(AGC) + 11 Ser-tRNA(UCA) + 10 Ser-tRNA(UCC) + 4 Ser-tRNA(UCG) + 25 Ser-tRNA(UCU) + 11 Thr-tRNA(ACA) + 11 Thr-tRNA(ACC) + 21 Thr-tRNA(ACU) + 15 Trp-tRNA(UGG) + 17 Tyr-tRNA(UAC) + 18 Tyr-tRNA(UAU) + 5 Val-tRNA(GUA) + 13 Val-tRNA(GUC) + 9 Val-tRNA(GUG) + 22 Val-tRNA(GUU) + Arg-tRNA(AGG) + 2 Arg-tRNA(CGC) + Arg-tRNA(CGG) + 7 Cys-tRNA(UGU) + 7 Gly-tRNA(GGA) + 7 Ser-tRNA(AGU) + 2 Thr-tRNA(ACG) => 3629 H+ + 3629 phosphate + 1947 ADP + 1682 GDP + 25 tRNA(AAA) + 18 tRNA(AAC) + 20 tRNA(AAG) + 14 tRNA(AAU) + 11 tRNA(ACA) + 11 tRNA(ACC) + 21 tRNA(ACU) + 20 tRNA(AGA) + 4 tRNA(AGC) + 2 tRNA(AUA) + 17 tRNA(AUC) + 31 tRNA(AUG) + tRNA(AUG1) + 42 tRNA(AUU) + 23 tRNA(CAA) + 10 tRNA(CAC) + 5 tRNA(CAG) + 11 tRNA(CAU) + 12 tRNA(CCA) + tRNA(CCC) + 10 tRNA(CCU) + 7 tRNA(CGU) + 5 tRNA(CUA) + tRNA(CUC) + 4 tRNA(CUG) + 12 tRNA(CUU) + 46 tRNA(GAA) + 20 tRNA(GAC) + 7 tRNA(GAG) + 30 tRNA(GAU) + 14 tRNA(GCA) + 14 tRNA(GCC) + 5 tRNA(GCG) + 29 tRNA(GCU) + 2 tRNA(GGC) + 3 tRNA(GGG) + 38 tRNA(GGU) + 5 tRNA(GUA) + 13 tRNA(GUC) + 9 tRNA(GUG) + 22 tRNA(GUU) + 17 tRNA(UAC) + 18 tRNA(UAU) + 11 tRNA(UCA) + 10 tRNA(UCC) + 4 tRNA(UCG) + 25 tRNA(UCU) + 15 tRNA(UGG) + 23 tRNA(UUA) + 25 tRNA(UUC) + 42 tRNA(UUG) + 28 tRNA(UUU) + 2 tRNA(ACG) + tRNA(AGG) + 7 tRNA(AGU) + 2 tRNA(CGC) + tRNA(CGG) + 7 tRNA(GGA) + 7 tRNA(UGU) + YOR270C_peptide  (cytoplasm)
   Genes: Ribosome

12565. biosynthesis of YOR273C Peptide (YOR273C_translation)
   2730 H2O + 1410 ATP + 1320 GTP + 9 Ala-tRNA(GCA) + 15 Ala-tRNA(GCC) + 4 Ala-tRNA(GCG) + 19 Ala-tRNA(GCU) + 15 Arg-tRNA(AGA) + 5 Arg-tRNA(CGU) + 4 Asn-tRNA(AAC) + 16 Asn-tRNA(AAU) + 14 Asp-tRNA(GAC) + 13 Asp-tRNA(GAU) + 7 Gln-tRNA(CAA) + 6 Gln-tRNA(CAG) + 26 Glu-tRNA(GAA) + 7 Glu-tRNA(GAG) + 9 Gly-tRNA(GGC) + 9 Gly-tRNA(GGG) + 25 Gly-tRNA(GGU) + 5 His-tRNA(CAC) + 4 His-tRNA(CAU) + 8 Ile-tRNA(AUA) + 11 Ile-tRNA(AUC) + 19 Ile-tRNA(AUU) + 10 Leu-tRNA(CUA) + 4 Leu-tRNA(CUC) + 4 Leu-tRNA(CUG) + 6 Leu-tRNA(CUU) + 25 Leu-tRNA(UUA) + 17 Leu-tRNA(UUG) + 21 Lys-tRNA(AAA) + 11 Lys-tRNA(AAG) + Met1-tRNA(AUG1) + 23 Met2-tRNA(AUG) + 13 Phe-tRNA(UUC) + 26 Phe-tRNA(UUU) + 21 Pro-tRNA(CCA) + 6 Pro-tRNA(CCC) + 13 Pro-tRNA(CCU) + 5 Ser-tRNA(AGC) + 10 Ser-tRNA(UCA) + 12 Ser-tRNA(UCC) + 6 Ser-tRNA(UCG) + 16 Ser-tRNA(UCU) + 13 Thr-tRNA(ACA) + 13 Thr-tRNA(ACC) + 18 Thr-tRNA(ACU) + 13 Trp-tRNA(UGG) + 10 Tyr-tRNA(UAC) + 12 Tyr-tRNA(UAU) + 8 Val-tRNA(GUA) + 14 Val-tRNA(GUC) + 7 Val-tRNA(GUG) + 19 Val-tRNA(GUU) + 8 Arg-tRNA(AGG) + 2 Arg-tRNA(CGC) + 2 Cys-tRNA(UGC) + 3 Cys-tRNA(UGU) + 3 Gly-tRNA(GGA) + 3 Pro-tRNA(CCG) + 7 Ser-tRNA(AGU) + 3 Thr-tRNA(ACG) + Arg-tRNA(CGA) => 2730 H+ + 2730 phosphate + 1410 ADP + 1320 GDP + 21 tRNA(AAA) + 4 tRNA(AAC) + 11 tRNA(AAG) + 16 tRNA(AAU) + 13 tRNA(ACA) + 13 tRNA(ACC) + 18 tRNA(ACU) + 15 tRNA(AGA) + 5 tRNA(AGC) + 8 tRNA(AUA) + 11 tRNA(AUC) + 23 tRNA(AUG) + tRNA(AUG1) + 19 tRNA(AUU) + 7 tRNA(CAA) + 5 tRNA(CAC) + 6 tRNA(CAG) + 4 tRNA(CAU) + 21 tRNA(CCA) + 6 tRNA(CCC) + 13 tRNA(CCU) + 5 tRNA(CGU) + 10 tRNA(CUA) + 4 tRNA(CUC) + 4 tRNA(CUG) + 6 tRNA(CUU) + 26 tRNA(GAA) + 14 tRNA(GAC) + 7 tRNA(GAG) + 13 tRNA(GAU) + 9 tRNA(GCA) + 15 tRNA(GCC) + 4 tRNA(GCG) + 19 tRNA(GCU) + 9 tRNA(GGC) + 9 tRNA(GGG) + 25 tRNA(GGU) + 8 tRNA(GUA) + 14 tRNA(GUC) + 7 tRNA(GUG) + 19 tRNA(GUU) + 10 tRNA(UAC) + 12 tRNA(UAU) + 10 tRNA(UCA) + 12 tRNA(UCC) + 6 tRNA(UCG) + 16 tRNA(UCU) + 13 tRNA(UGG) + 25 tRNA(UUA) + 13 tRNA(UUC) + 17 tRNA(UUG) + 26 tRNA(UUU) + 3 tRNA(ACG) + 8 tRNA(AGG) + 7 tRNA(AGU) + 3 tRNA(CCG) + 2 tRNA(CGC) + 3 tRNA(GGA) + 2 tRNA(UGC) + 3 tRNA(UGU) + tRNA(CGA) + YOR273C_peptide  (cytoplasm)
   Genes: Ribosome

12566. YOR273C folding (YOR273C_folding_cytoplasm)
   YOR273C_peptide => YOR273C_folding  (cytoplasm)

12567. YOR273C Misfolding (YOR273C_misfolding_cytoplasm)
   YOR273C_folding => YOR273C_misfolding  (cytoplasm)

12568. YOR273C refolding (YOR273C_refolding_cytoplasm)
   YOR273C_misfolding => YOR273C_folding  (cytoplasm)

12569. YOR273C complex formation from its foldings (YOR273C_complex_formation_cytoplasm)
   YOR273C_folding => YOR273C_complex  (cytoplasm)

12570. YOR273C complex degradation_cytoplasm (YOR273C_complex_degradation_cytoplasm)
   YOR273C_complex => YOR273C_subunit  (cytoplasm)

12571. degradation of YOR273C Peptide (YOR273C_subunit_degradation)
   856 H2O + 856 ATP + YOR273C_subunit => 856 H+ + 856 phosphate + 33 L-glutamate + 24 L-methionine + 47 L-alanine + 13 L-glutamine + 856 ADP + 27 L-aspartate + 46 L-glycine + 31 L-arginine + 20 L-asparagine + 56 L-serine + 5 L-cysteine + 9 L-histidine + 38 L-isoleucine + 43 L-proline + 47 L-threonine + 13 L-tryptophan + 22 L-tyrosine + 66 L-leucine + 32 L-lysine + 39 L-phenylalanine + 48 L-valine  (cytoplasm)
   Genes: Proteasome

12572. YOR273C Misfolding degradation (YOR273C_degradation_misfolding_cytoplasm)
   YOR273C_misfolding => YOR273C_subunit  (cytoplasm)

12573. biosynthesis of YOR278W Peptide (YOR278W_translation)
   1139 H2O + 587 ATP + 552 GTP + 2 Ala-tRNA(GCA) + Ala-tRNA(GCC) + 3 Ala-tRNA(GCG) + 6 Ala-tRNA(GCU) + 8 Arg-tRNA(AGA) + Arg-tRNA(CGU) + 3 Asn-tRNA(AAC) + 9 Asn-tRNA(AAU) + 6 Asp-tRNA(GAC) + 13 Asp-tRNA(GAU) + 3 Gln-tRNA(CAA) + 3 Gln-tRNA(CAG) + 14 Glu-tRNA(GAA) + 3 Glu-tRNA(GAG) + Gly-tRNA(GGC) + 8 Gly-tRNA(GGU) + His-tRNA(CAC) + 5 His-tRNA(CAU) + 4 Ile-tRNA(AUA) + 8 Ile-tRNA(AUC) + 14 Ile-tRNA(AUU) + 4 Leu-tRNA(CUA) + 4 Leu-tRNA(CUC) + 2 Leu-tRNA(CUG) + 2 Leu-tRNA(CUU) + 5 Leu-tRNA(UUA) + 8 Leu-tRNA(UUG) + 18 Lys-tRNA(AAA) + 6 Lys-tRNA(AAG) + Met1-tRNA(AUG1) + Met2-tRNA(AUG) + 6 Phe-tRNA(UUC) + 4 Phe-tRNA(UUU) + 6 Pro-tRNA(CCA) + 5 Pro-tRNA(CCC) + 2 Pro-tRNA(CCU) + 2 Ser-tRNA(AGC) + 3 Ser-tRNA(UCA) + 2 Ser-tRNA(UCC) + 2 Ser-tRNA(UCG) + 3 Ser-tRNA(UCU) + 4 Thr-tRNA(ACA) + 4 Thr-tRNA(ACC) + 9 Thr-tRNA(ACU) + Trp-tRNA(UGG) + 2 Tyr-tRNA(UAC) + 6 Tyr-tRNA(UAU) + 9 Val-tRNA(GUA) + 3 Val-tRNA(GUC) + 4 Val-tRNA(GUG) + 6 Val-tRNA(GUU) + 2 Arg-tRNA(AGG) + 2 Arg-tRNA(CGC) + Arg-tRNA(CGG) + 2 Cys-tRNA(UGC) + Cys-tRNA(UGU) + 4 Gly-tRNA(GGA) + 2 Pro-tRNA(CCG) + 9 Ser-tRNA(AGU) + 2 Thr-tRNA(ACG) => 1139 H+ + 1139 phosphate + 587 ADP + 552 GDP + 18 tRNA(AAA) + 3 tRNA(AAC) + 6 tRNA(AAG) + 9 tRNA(AAU) + 4 tRNA(ACA) + 4 tRNA(ACC) + 9 tRNA(ACU) + 8 tRNA(AGA) + 2 tRNA(AGC) + 4 tRNA(AUA) + 8 tRNA(AUC) + tRNA(AUG) + tRNA(AUG1) + 14 tRNA(AUU) + 3 tRNA(CAA) + tRNA(CAC) + 3 tRNA(CAG) + 5 tRNA(CAU) + 6 tRNA(CCA) + 5 tRNA(CCC) + 2 tRNA(CCU) + tRNA(CGU) + 4 tRNA(CUA) + 4 tRNA(CUC) + 2 tRNA(CUG) + 2 tRNA(CUU) + 14 tRNA(GAA) + 6 tRNA(GAC) + 3 tRNA(GAG) + 13 tRNA(GAU) + 2 tRNA(GCA) + tRNA(GCC) + 3 tRNA(GCG) + 6 tRNA(GCU) + tRNA(GGC) + 8 tRNA(GGU) + 9 tRNA(GUA) + 3 tRNA(GUC) + 4 tRNA(GUG) + 6 tRNA(GUU) + 2 tRNA(UAC) + 6 tRNA(UAU) + 3 tRNA(UCA) + 2 tRNA(UCC) + 2 tRNA(UCG) + 3 tRNA(UCU) + tRNA(UGG) + 5 tRNA(UUA) + 6 tRNA(UUC) + 8 tRNA(UUG) + 4 tRNA(UUU) + 2 tRNA(ACG) + 2 tRNA(AGG) + 9 tRNA(AGU) + 2 tRNA(CCG) + 2 tRNA(CGC) + tRNA(CGG) + 4 tRNA(GGA) + 2 tRNA(UGC) + tRNA(UGU) + YOR278W_peptide  (cytoplasm)
   Genes: Ribosome

12574. YOR278W folding (YOR278W_folding_cytoplasm)
   YOR278W_peptide => YOR278W_folding  (cytoplasm)

12575. YOR278W Misfolding (YOR278W_misfolding_cytoplasm)
   YOR278W_folding => YOR278W_misfolding  (cytoplasm)

12576. YOR278W refolding (YOR278W_refolding_cytoplasm)
   YOR278W_misfolding => YOR278W_folding  (cytoplasm)

12577. YOR278W complex formation from its foldings (YOR278W_complex_formation_cytoplasm)
   YOR278W_folding => YOR278W_complex  (cytoplasm)

12578. YOR278W complex degradation_cytoplasm (YOR278W_complex_degradation_cytoplasm)
   YOR278W_complex => YOR278W_subunit  (cytoplasm)

12579. degradation of YOR278W Peptide (YOR278W_subunit_degradation)
   357 H2O + 357 ATP + YOR278W_subunit => 357 H+ + 357 phosphate + 17 L-glutamate + 2 L-methionine + 12 L-alanine + 6 L-glutamine + 357 ADP + 19 L-aspartate + 13 L-glycine + 14 L-arginine + 12 L-asparagine + 21 L-serine + 3 L-cysteine + 6 L-histidine + 26 L-isoleucine + 15 L-proline + 19 L-threonine + L-tryptophan + 8 L-tyrosine + 25 L-leucine + 24 L-lysine + 10 L-phenylalanine + 22 L-valine  (cytoplasm)
   Genes: Proteasome

12580. YOR278W Misfolding degradation (YOR278W_degradation_misfolding_cytoplasm)
   YOR278W_misfolding => YOR278W_subunit  (cytoplasm)

12581. biosynthesis of YOR303W Peptide (YOR303W_translation)
   2035 H2O + 1211 ATP + 824 GTP + 7 Ala-tRNA(GCA) + 7 Ala-tRNA(GCC) + 17 Ala-tRNA(GCU) + 7 Arg-tRNA(AGA) + 3 Arg-tRNA(CGU) + 10 Asn-tRNA(AAC) + 12 Asn-tRNA(AAU) + 9 Asp-tRNA(GAC) + 9 Asp-tRNA(GAU) + 16 Gln-tRNA(CAA) + 5 Gln-tRNA(CAG) + 17 Glu-tRNA(GAA) + 3 Glu-tRNA(GAG) + 9 Gly-tRNA(GGC) + 2 Gly-tRNA(GGG) + 17 Gly-tRNA(GGU) + 6 His-tRNA(CAC) + 6 His-tRNA(CAU) + 7 Ile-tRNA(AUA) + 6 Ile-tRNA(AUC) + 12 Ile-tRNA(AUU) + 7 Leu-tRNA(CUA) + Leu-tRNA(CUC) + 4 Leu-tRNA(CUG) + 3 Leu-tRNA(CUU) + 8 Leu-tRNA(UUA) + 11 Leu-tRNA(UUG) + 16 Lys-tRNA(AAA) + 7 Lys-tRNA(AAG) + Met1-tRNA(AUG1) + 4 Met2-tRNA(AUG) + 10 Phe-tRNA(UUC) + 8 Phe-tRNA(UUU) + 6 Pro-tRNA(CCA) + 6 Pro-tRNA(CCC) + 10 Pro-tRNA(CCU) + 3 Ser-tRNA(UCA) + 9 Ser-tRNA(UCC) + 2 Ser-tRNA(UCG) + 13 Ser-tRNA(UCU) + 7 Thr-tRNA(ACA) + 7 Thr-tRNA(ACC) + 10 Thr-tRNA(ACU) + 3 Trp-tRNA(UGG) + 9 Tyr-tRNA(UAC) + 9 Tyr-tRNA(UAU) + 3 Val-tRNA(GUA) + 9 Val-tRNA(GUC) + 5 Val-tRNA(GUG) + 14 Val-tRNA(GUU) + 3 Arg-tRNA(AGG) + Arg-tRNA(CGC) + 3 Cys-tRNA(UGC) + 5 Cys-tRNA(UGU) + Gly-tRNA(GGA) + Pro-tRNA(CCG) + 3 Ser-tRNA(AGU) + 2 Thr-tRNA(ACG) => 2035 H+ + 2035 phosphate + 1211 ADP + 824 GDP + 16 tRNA(AAA) + 10 tRNA(AAC) + 7 tRNA(AAG) + 12 tRNA(AAU) + 7 tRNA(ACA) + 7 tRNA(ACC) + 10 tRNA(ACU) + 7 tRNA(AGA) + 7 tRNA(AUA) + 6 tRNA(AUC) + 4 tRNA(AUG) + tRNA(AUG1) + 12 tRNA(AUU) + 16 tRNA(CAA) + 6 tRNA(CAC) + 5 tRNA(CAG) + 6 tRNA(CAU) + 6 tRNA(CCA) + 6 tRNA(CCC) + 10 tRNA(CCU) + 3 tRNA(CGU) + 7 tRNA(CUA) + tRNA(CUC) + 4 tRNA(CUG) + 3 tRNA(CUU) + 17 tRNA(GAA) + 9 tRNA(GAC) + 3 tRNA(GAG) + 9 tRNA(GAU) + 7 tRNA(GCA) + 7 tRNA(GCC) + 17 tRNA(GCU) + 9 tRNA(GGC) + 2 tRNA(GGG) + 17 tRNA(GGU) + 3 tRNA(GUA) + 9 tRNA(GUC) + 5 tRNA(GUG) + 14 tRNA(GUU) + 9 tRNA(UAC) + 9 tRNA(UAU) + 3 tRNA(UCA) + 9 tRNA(UCC) + 2 tRNA(UCG) + 13 tRNA(UCU) + 3 tRNA(UGG) + 8 tRNA(UUA) + 10 tRNA(UUC) + 11 tRNA(UUG) + 8 tRNA(UUU) + 2 tRNA(ACG) + 3 tRNA(AGG) + 3 tRNA(AGU) + tRNA(CCG) + tRNA(CGC) + tRNA(GGA) + 3 tRNA(UGC) + 5 tRNA(UGU) + YOR303W_peptide  (cytoplasm)
   Genes: Ribosome

12582. YOR303W folding (YOR303W_folding_cytoplasm)
   YOR303W_peptide => YOR303W_folding  (cytoplasm)

12583. YOR303W Misfolding (YOR303W_misfolding_cytoplasm)
   YOR303W_folding => YOR303W_misfolding  (cytoplasm)

12584. YOR303W refolding (YOR303W_refolding_cytoplasm)
   YOR303W_misfolding => YOR303W_folding  (cytoplasm)

12585. YOR303W Misfolding degradation (YOR303W_degradation_misfolding_cytoplasm)
   YOR303W_misfolding => YOR303W_subunit  (cytoplasm)

12586. biosynthesis of YOR311C Peptide (YOR311C_translation)
   1224 H2O + 642 ATP + 582 GTP + 6 Ala-tRNA(GCA) + 6 Ala-tRNA(GCC) + 3 Ala-tRNA(GCG) + 4 Ala-tRNA(GCU) + 7 Arg-tRNA(AGA) + 2 Arg-tRNA(CGU) + 5 Asn-tRNA(AAC) + 8 Asn-tRNA(AAU) + Asp-tRNA(GAC) + 10 Asp-tRNA(GAU) + 3 Gln-tRNA(CAA) + Gln-tRNA(CAG) + 9 Glu-tRNA(GAA) + 3 Glu-tRNA(GAG) + 4 Gly-tRNA(GGC) + 3 Gly-tRNA(GGG) + 8 Gly-tRNA(GGU) + His-tRNA(CAC) + 7 His-tRNA(CAU) + 8 Ile-tRNA(AUA) + 5 Ile-tRNA(AUC) + 12 Ile-tRNA(AUU) + 6 Leu-tRNA(CUA) + 3 Leu-tRNA(CUG) + 5 Leu-tRNA(CUU) + 7 Leu-tRNA(UUA) + 11 Leu-tRNA(UUG) + 12 Lys-tRNA(AAA) + 6 Lys-tRNA(AAG) + Met1-tRNA(AUG1) + 4 Met2-tRNA(AUG) + 8 Phe-tRNA(UUC) + 12 Phe-tRNA(UUU) + 4 Pro-tRNA(CCA) + 3 Pro-tRNA(CCC) + 4 Pro-tRNA(CCU) + 5 Ser-tRNA(AGC) + 3 Ser-tRNA(UCA) + 4 Ser-tRNA(UCC) + 3 Ser-tRNA(UCG) + 5 Ser-tRNA(UCU) + 7 Thr-tRNA(ACA) + 4 Thr-tRNA(ACC) + 5 Thr-tRNA(ACU) + 8 Trp-tRNA(UGG) + 7 Tyr-tRNA(UAC) + 5 Tyr-tRNA(UAU) + 5 Val-tRNA(GUA) + 3 Val-tRNA(GUC) + 5 Val-tRNA(GUG) + 6 Val-tRNA(GUU) + Cys-tRNA(UGC) + Cys-tRNA(UGU) + Gly-tRNA(GGA) + Pro-tRNA(CCG) + 6 Ser-tRNA(AGU) + 3 Thr-tRNA(ACG) => 1224 H+ + 1224 phosphate + 642 ADP + 582 GDP + 12 tRNA(AAA) + 5 tRNA(AAC) + 6 tRNA(AAG) + 8 tRNA(AAU) + 7 tRNA(ACA) + 4 tRNA(ACC) + 5 tRNA(ACU) + 7 tRNA(AGA) + 5 tRNA(AGC) + 8 tRNA(AUA) + 5 tRNA(AUC) + 4 tRNA(AUG) + tRNA(AUG1) + 12 tRNA(AUU) + 3 tRNA(CAA) + tRNA(CAC) + tRNA(CAG) + 7 tRNA(CAU) + 4 tRNA(CCA) + 3 tRNA(CCC) + 4 tRNA(CCU) + 2 tRNA(CGU) + 6 tRNA(CUA) + 3 tRNA(CUG) + 5 tRNA(CUU) + 9 tRNA(GAA) + tRNA(GAC) + 3 tRNA(GAG) + 10 tRNA(GAU) + 6 tRNA(GCA) + 6 tRNA(GCC) + 3 tRNA(GCG) + 4 tRNA(GCU) + 4 tRNA(GGC) + 3 tRNA(GGG) + 8 tRNA(GGU) + 5 tRNA(GUA) + 3 tRNA(GUC) + 5 tRNA(GUG) + 6 tRNA(GUU) + 7 tRNA(UAC) + 5 tRNA(UAU) + 3 tRNA(UCA) + 4 tRNA(UCC) + 3 tRNA(UCG) + 5 tRNA(UCU) + 8 tRNA(UGG) + 7 tRNA(UUA) + 8 tRNA(UUC) + 11 tRNA(UUG) + 12 tRNA(UUU) + 3 tRNA(ACG) + 6 tRNA(AGU) + tRNA(CCG) + tRNA(GGA) + tRNA(UGC) + tRNA(UGU) + YOR311C_peptide  (cytoplasm)
   Genes: Ribosome

12587. biosynthesis of YOR317W Peptide (YOR317W_translation)
   2869 H2O + 1467 ATP + 1402 GTP + 7 Ala-tRNA(GCA) + 15 Ala-tRNA(GCC) + 2 Ala-tRNA(GCG) + 19 Ala-tRNA(GCU) + 11 Arg-tRNA(AGA) + 3 Arg-tRNA(CGU) + 16 Asn-tRNA(AAC) + 21 Asn-tRNA(AAU) + 16 Asp-tRNA(GAC) + 22 Asp-tRNA(GAU) + 20 Gln-tRNA(CAA) + 4 Gln-tRNA(CAG) + 30 Glu-tRNA(GAA) + 13 Glu-tRNA(GAG) + 11 Gly-tRNA(GGC) + 6 Gly-tRNA(GGG) + 33 Gly-tRNA(GGU) + 2 His-tRNA(CAC) + 14 His-tRNA(CAU) + 4 Ile-tRNA(AUA) + 23 Ile-tRNA(AUC) + 20 Ile-tRNA(AUU) + 9 Leu-tRNA(CUA) + 5 Leu-tRNA(CUC) + 5 Leu-tRNA(CUU) + 17 Leu-tRNA(UUA) + 27 Leu-tRNA(UUG) + 35 Lys-tRNA(AAA) + 27 Lys-tRNA(AAG) + Met1-tRNA(AUG1) + 12 Met2-tRNA(AUG) + 10 Phe-tRNA(UUC) + 14 Phe-tRNA(UUU) + 12 Pro-tRNA(CCA) + 2 Pro-tRNA(CCC) + 9 Pro-tRNA(CCU) + 4 Ser-tRNA(AGC) + 5 Ser-tRNA(UCA) + 8 Ser-tRNA(UCC) + 3 Ser-tRNA(UCG) + 16 Ser-tRNA(UCU) + 12 Thr-tRNA(ACA) + 14 Thr-tRNA(ACC) + 12 Thr-tRNA(ACU) + 10 Trp-tRNA(UGG) + 5 Tyr-tRNA(UAC) + 22 Tyr-tRNA(UAU) + 3 Val-tRNA(GUA) + 11 Val-tRNA(GUC) + 8 Val-tRNA(GUG) + 32 Val-tRNA(GUU) + 4 Arg-tRNA(AGG) + Arg-tRNA(CGC) + Arg-tRNA(CGG) + 6 Cys-tRNA(UGC) + 7 Cys-tRNA(UGU) + 5 Gly-tRNA(GGA) + 2 Pro-tRNA(CCG) + 7 Ser-tRNA(AGU) + 5 Thr-tRNA(ACG) => 2869 H+ + 2869 phosphate + 1467 ADP + 1402 GDP + 35 tRNA(AAA) + 16 tRNA(AAC) + 27 tRNA(AAG) + 21 tRNA(AAU) + 12 tRNA(ACA) + 14 tRNA(ACC) + 12 tRNA(ACU) + 11 tRNA(AGA) + 4 tRNA(AGC) + 4 tRNA(AUA) + 23 tRNA(AUC) + 12 tRNA(AUG) + tRNA(AUG1) + 20 tRNA(AUU) + 20 tRNA(CAA) + 2 tRNA(CAC) + 4 tRNA(CAG) + 14 tRNA(CAU) + 12 tRNA(CCA) + 2 tRNA(CCC) + 9 tRNA(CCU) + 3 tRNA(CGU) + 9 tRNA(CUA) + 5 tRNA(CUC) + 5 tRNA(CUU) + 30 tRNA(GAA) + 16 tRNA(GAC) + 13 tRNA(GAG) + 22 tRNA(GAU) + 7 tRNA(GCA) + 15 tRNA(GCC) + 2 tRNA(GCG) + 19 tRNA(GCU) + 11 tRNA(GGC) + 6 tRNA(GGG) + 33 tRNA(GGU) + 3 tRNA(GUA) + 11 tRNA(GUC) + 8 tRNA(GUG) + 32 tRNA(GUU) + 5 tRNA(UAC) + 22 tRNA(UAU) + 5 tRNA(UCA) + 8 tRNA(UCC) + 3 tRNA(UCG) + 16 tRNA(UCU) + 10 tRNA(UGG) + 17 tRNA(UUA) + 10 tRNA(UUC) + 27 tRNA(UUG) + 14 tRNA(UUU) + 5 tRNA(ACG) + 4 tRNA(AGG) + 7 tRNA(AGU) + 2 tRNA(CCG) + tRNA(CGC) + tRNA(CGG) + 5 tRNA(GGA) + 6 tRNA(UGC) + 7 tRNA(UGU) + YOR317W_peptide  (cytoplasm)
   Genes: Ribosome

12588. biosynthesis of YOR321W Peptide (YOR321W_translation)
   3071 H2O + 1563 ATP + 1508 GTP + 10 Ala-tRNA(GCA) + 8 Ala-tRNA(GCC) + 5 Ala-tRNA(GCG) + 19 Ala-tRNA(GCU) + 16 Arg-tRNA(AGA) + 6 Arg-tRNA(CGU) + 12 Asn-tRNA(AAC) + 16 Asn-tRNA(AAU) + 8 Asp-tRNA(GAC) + 28 Asp-tRNA(GAU) + 11 Gln-tRNA(CAA) + 6 Gln-tRNA(CAG) + 26 Glu-tRNA(GAA) + 10 Glu-tRNA(GAG) + 9 Gly-tRNA(GGC) + 6 Gly-tRNA(GGG) + 21 Gly-tRNA(GGU) + 8 His-tRNA(CAC) + 14 His-tRNA(CAU) + 14 Ile-tRNA(AUA) + 18 Ile-tRNA(AUC) + 15 Ile-tRNA(AUU) + 17 Leu-tRNA(CUA) + 4 Leu-tRNA(CUC) + 12 Leu-tRNA(CUG) + 9 Leu-tRNA(CUU) + 20 Leu-tRNA(UUA) + 16 Leu-tRNA(UUG) + 19 Lys-tRNA(AAA) + 16 Lys-tRNA(AAG) + Met1-tRNA(AUG1) + 21 Met2-tRNA(AUG) + 24 Phe-tRNA(UUC) + 25 Phe-tRNA(UUU) + 18 Pro-tRNA(CCA) + 5 Pro-tRNA(CCC) + 8 Pro-tRNA(CCU) + Ser-tRNA(AGC) + 14 Ser-tRNA(UCA) + 6 Ser-tRNA(UCC) + 4 Ser-tRNA(UCG) + 22 Ser-tRNA(UCU) + 10 Thr-tRNA(ACA) + 11 Thr-tRNA(ACC) + 9 Thr-tRNA(ACU) + 25 Trp-tRNA(UGG) + 18 Tyr-tRNA(UAC) + 20 Tyr-tRNA(UAU) + 19 Val-tRNA(GUA) + 11 Val-tRNA(GUC) + 10 Val-tRNA(GUG) + 18 Val-tRNA(GUU) + 8 Arg-tRNA(AGG) + Arg-tRNA(CGC) + 8 Cys-tRNA(UGC) + 3 Cys-tRNA(UGU) + 14 Gly-tRNA(GGA) + 4 Pro-tRNA(CCG) + 12 Ser-tRNA(AGU) + 4 Thr-tRNA(ACG) => 3071 H+ + 3071 phosphate + 1563 ADP + 1508 GDP + 19 tRNA(AAA) + 12 tRNA(AAC) + 16 tRNA(AAG) + 16 tRNA(AAU) + 10 tRNA(ACA) + 11 tRNA(ACC) + 9 tRNA(ACU) + 16 tRNA(AGA) + tRNA(AGC) + 14 tRNA(AUA) + 18 tRNA(AUC) + 21 tRNA(AUG) + tRNA(AUG1) + 15 tRNA(AUU) + 11 tRNA(CAA) + 8 tRNA(CAC) + 6 tRNA(CAG) + 14 tRNA(CAU) + 18 tRNA(CCA) + 5 tRNA(CCC) + 8 tRNA(CCU) + 6 tRNA(CGU) + 17 tRNA(CUA) + 4 tRNA(CUC) + 12 tRNA(CUG) + 9 tRNA(CUU) + 26 tRNA(GAA) + 8 tRNA(GAC) + 10 tRNA(GAG) + 28 tRNA(GAU) + 10 tRNA(GCA) + 8 tRNA(GCC) + 5 tRNA(GCG) + 19 tRNA(GCU) + 9 tRNA(GGC) + 6 tRNA(GGG) + 21 tRNA(GGU) + 19 tRNA(GUA) + 11 tRNA(GUC) + 10 tRNA(GUG) + 18 tRNA(GUU) + 18 tRNA(UAC) + 20 tRNA(UAU) + 14 tRNA(UCA) + 6 tRNA(UCC) + 4 tRNA(UCG) + 22 tRNA(UCU) + 25 tRNA(UGG) + 20 tRNA(UUA) + 24 tRNA(UUC) + 16 tRNA(UUG) + 25 tRNA(UUU) + 4 tRNA(ACG) + 8 tRNA(AGG) + 12 tRNA(AGU) + 4 tRNA(CCG) + tRNA(CGC) + 14 tRNA(GGA) + 8 tRNA(UGC) + 3 tRNA(UGU) + YOR321W_peptide  (cytoplasm)
   Genes: Ribosome

12589. biosynthesis of YOR323C Peptide (YOR323C_translation)
   1850 H2O + 936 ATP + 914 GTP + 11 Ala-tRNA(GCA) + 13 Ala-tRNA(GCC) + 5 Ala-tRNA(GCG) + 15 Ala-tRNA(GCU) + 8 Arg-tRNA(AGA) + 5 Arg-tRNA(CGU) + 9 Asn-tRNA(AAC) + 11 Asn-tRNA(AAU) + 13 Asp-tRNA(GAC) + 24 Asp-tRNA(GAU) + 13 Gln-tRNA(CAA) + 2 Gln-tRNA(CAG) + 21 Glu-tRNA(GAA) + 8 Glu-tRNA(GAG) + 9 Gly-tRNA(GGC) + 3 Gly-tRNA(GGG) + 21 Gly-tRNA(GGU) + 5 His-tRNA(CAC) + 4 His-tRNA(CAU) + 4 Ile-tRNA(AUA) + 10 Ile-tRNA(AUC) + 19 Ile-tRNA(AUU) + 3 Leu-tRNA(CUA) + Leu-tRNA(CUC) + 4 Leu-tRNA(CUG) + Leu-tRNA(CUU) + 13 Leu-tRNA(UUA) + 22 Leu-tRNA(UUG) + 23 Lys-tRNA(AAA) + 16 Lys-tRNA(AAG) + Met1-tRNA(AUG1) + 5 Met2-tRNA(AUG) + 4 Phe-tRNA(UUC) + 11 Phe-tRNA(UUU) + 5 Pro-tRNA(CCA) + Pro-tRNA(CCC) + 3 Pro-tRNA(CCU) + 5 Ser-tRNA(UCA) + 6 Ser-tRNA(UCC) + 2 Ser-tRNA(UCG) + 10 Ser-tRNA(UCU) + 7 Thr-tRNA(ACA) + 8 Thr-tRNA(ACC) + 9 Thr-tRNA(ACU) + 3 Trp-tRNA(UGG) + 9 Tyr-tRNA(UAC) + 2 Tyr-tRNA(UAU) + 3 Val-tRNA(GUA) + 3 Val-tRNA(GUC) + 8 Val-tRNA(GUG) + 19 Val-tRNA(GUU) + 2 Arg-tRNA(AGG) + 3 Cys-tRNA(UGC) + Gly-tRNA(GGA) + 6 Ser-tRNA(AGU) + 4 Thr-tRNA(ACG) => 1850 H+ + 1850 phosphate + 936 ADP + 914 GDP + 23 tRNA(AAA) + 9 tRNA(AAC) + 16 tRNA(AAG) + 11 tRNA(AAU) + 7 tRNA(ACA) + 8 tRNA(ACC) + 9 tRNA(ACU) + 8 tRNA(AGA) + 4 tRNA(AUA) + 10 tRNA(AUC) + 5 tRNA(AUG) + tRNA(AUG1) + 19 tRNA(AUU) + 13 tRNA(CAA) + 5 tRNA(CAC) + 2 tRNA(CAG) + 4 tRNA(CAU) + 5 tRNA(CCA) + tRNA(CCC) + 3 tRNA(CCU) + 5 tRNA(CGU) + 3 tRNA(CUA) + tRNA(CUC) + 4 tRNA(CUG) + tRNA(CUU) + 21 tRNA(GAA) + 13 tRNA(GAC) + 8 tRNA(GAG) + 24 tRNA(GAU) + 11 tRNA(GCA) + 13 tRNA(GCC) + 5 tRNA(GCG) + 15 tRNA(GCU) + 9 tRNA(GGC) + 3 tRNA(GGG) + 21 tRNA(GGU) + 3 tRNA(GUA) + 3 tRNA(GUC) + 8 tRNA(GUG) + 19 tRNA(GUU) + 9 tRNA(UAC) + 2 tRNA(UAU) + 5 tRNA(UCA) + 6 tRNA(UCC) + 2 tRNA(UCG) + 10 tRNA(UCU) + 3 tRNA(UGG) + 13 tRNA(UUA) + 4 tRNA(UUC) + 22 tRNA(UUG) + 11 tRNA(UUU) + 4 tRNA(ACG) + 2 tRNA(AGG) + 6 tRNA(AGU) + tRNA(GGA) + 3 tRNA(UGC) + YOR323C_peptide  (cytoplasm)
   Genes: Ribosome

12590. YOR323C folding (YOR323C_folding_cytoplasm)
   YOR323C_peptide => YOR323C_folding  (cytoplasm)

12591. YOR323C Misfolding (YOR323C_misfolding_cytoplasm)
   YOR323C_folding => YOR323C_misfolding  (cytoplasm)

12592. YOR323C refolding (YOR323C_refolding_cytoplasm)
   YOR323C_misfolding => YOR323C_folding  (cytoplasm)

12593. YOR323C complex formation from its foldings (YOR323C_complex_formation_cytoplasm)
   2 YOR323C_folding => YOR323C_complex  (cytoplasm)

12594. YOR323C complex degradation_cytoplasm (YOR323C_complex_degradation_cytoplasm)
   YOR323C_complex => 2 YOR323C_subunit  (cytoplasm)

12595. degradation of YOR323C Peptide (YOR323C_subunit_degradation)
   592 H2O + 592 ATP + YOR323C_subunit => 592 H+ + 592 phosphate + 29 L-glutamate + 6 L-methionine + 44 L-alanine + 15 L-glutamine + 592 ADP + 37 L-aspartate + 34 L-glycine + 15 L-arginine + 20 L-asparagine + 29 L-serine + 3 L-cysteine + 9 L-histidine + 33 L-isoleucine + 9 L-proline + 28 L-threonine + 3 L-tryptophan + 11 L-tyrosine + 44 L-leucine + 39 L-lysine + 15 L-phenylalanine + 33 L-valine  (cytoplasm)
   Genes: Proteasome

12596. YOR323C Misfolding degradation (YOR323C_degradation_misfolding_cytoplasm)
   YOR323C_misfolding => YOR323C_subunit  (cytoplasm)

12597. biosynthesis of YOR332W Peptide (YOR332W_translation)
   974 H2O + 506 ATP + 468 GTP + 5 Ala-tRNA(GCA) + 4 Ala-tRNA(GCC) + 2 Ala-tRNA(GCG) + 7 Ala-tRNA(GCU) + 6 Arg-tRNA(AGA) + 2 Arg-tRNA(CGU) + 13 Asn-tRNA(AAC) + 3 Asn-tRNA(AAU) + 9 Asp-tRNA(GAC) + 4 Asp-tRNA(GAU) + 6 Gln-tRNA(CAA) + 3 Gln-tRNA(CAG) + 18 Glu-tRNA(GAA) + 10 Glu-tRNA(GAG) + 2 Gly-tRNA(GGC) + 2 Gly-tRNA(GGG) + 2 Gly-tRNA(GGU) + 2 Ile-tRNA(AUA) + 8 Ile-tRNA(AUC) + 10 Ile-tRNA(AUU) + Leu-tRNA(CUA) + 5 Leu-tRNA(CUU) + 2 Leu-tRNA(UUA) + 19 Leu-tRNA(UUG) + 4 Lys-tRNA(AAA) + 22 Lys-tRNA(AAG) + Met1-tRNA(AUG1) + 5 Met2-tRNA(AUG) + 4 Phe-tRNA(UUC) + Phe-tRNA(UUU) + 2 Pro-tRNA(CCA) + 2 Pro-tRNA(CCC) + 2 Pro-tRNA(CCU) + Ser-tRNA(AGC) + 4 Ser-tRNA(UCA) + 6 Ser-tRNA(UCC) + 3 Ser-tRNA(UCG) + Ser-tRNA(UCU) + 2 Thr-tRNA(ACA) + 3 Thr-tRNA(ACC) + 3 Thr-tRNA(ACU) + 3 Tyr-tRNA(UAC) + 2 Tyr-tRNA(UAU) + Val-tRNA(GUA) + 3 Val-tRNA(GUC) + 3 Val-tRNA(GUG) + 4 Val-tRNA(GUU) + Arg-tRNA(AGG) + Arg-tRNA(CGC) + Arg-tRNA(CGG) + Gly-tRNA(GGA) + Ser-tRNA(AGU) + Thr-tRNA(ACG) => 974 H+ + 974 phosphate + 506 ADP + 468 GDP + 4 tRNA(AAA) + 13 tRNA(AAC) + 22 tRNA(AAG) + 3 tRNA(AAU) + 2 tRNA(ACA) + 3 tRNA(ACC) + 3 tRNA(ACU) + 6 tRNA(AGA) + tRNA(AGC) + 2 tRNA(AUA) + 8 tRNA(AUC) + 5 tRNA(AUG) + tRNA(AUG1) + 10 tRNA(AUU) + 6 tRNA(CAA) + 3 tRNA(CAG) + 2 tRNA(CCA) + 2 tRNA(CCC) + 2 tRNA(CCU) + 2 tRNA(CGU) + tRNA(CUA) + 5 tRNA(CUU) + 18 tRNA(GAA) + 9 tRNA(GAC) + 10 tRNA(GAG) + 4 tRNA(GAU) + 5 tRNA(GCA) + 4 tRNA(GCC) + 2 tRNA(GCG) + 7 tRNA(GCU) + 2 tRNA(GGC) + 2 tRNA(GGG) + 2 tRNA(GGU) + tRNA(GUA) + 3 tRNA(GUC) + 3 tRNA(GUG) + 4 tRNA(GUU) + 3 tRNA(UAC) + 2 tRNA(UAU) + 4 tRNA(UCA) + 6 tRNA(UCC) + 3 tRNA(UCG) + tRNA(UCU) + 2 tRNA(UUA) + 4 tRNA(UUC) + 19 tRNA(UUG) + tRNA(UUU) + tRNA(ACG) + tRNA(AGG) + tRNA(AGU) + tRNA(CGC) + tRNA(CGG) + tRNA(GGA) + YOR332W_peptide  (cytoplasm)
   Genes: Ribosome

12598. biosynthesis of YOR335C Peptide (YOR335C_translation)
   4003 H2O + 2085 ATP + 1918 GTP + 8 Ala-tRNA(GCA) + 19 Ala-tRNA(GCC) + 2 Ala-tRNA(GCG) + 39 Ala-tRNA(GCU) + 20 Arg-tRNA(AGA) + 12 Arg-tRNA(CGU) + 23 Asn-tRNA(AAC) + 27 Asn-tRNA(AAU) + 24 Asp-tRNA(GAC) + 49 Asp-tRNA(GAU) + 23 Gln-tRNA(CAA) + 3 Gln-tRNA(CAG) + 66 Glu-tRNA(GAA) + 12 Glu-tRNA(GAG) + 10 Gly-tRNA(GGC) + 3 Gly-tRNA(GGG) + 60 Gly-tRNA(GGU) + 5 His-tRNA(CAC) + 11 His-tRNA(CAU) + 3 Ile-tRNA(AUA) + 24 Ile-tRNA(AUC) + 29 Ile-tRNA(AUU) + 6 Leu-tRNA(CUA) + Leu-tRNA(CUC) + 6 Leu-tRNA(CUG) + 8 Leu-tRNA(CUU) + 20 Leu-tRNA(UUA) + 38 Leu-tRNA(UUG) + 39 Lys-tRNA(AAA) + 52 Lys-tRNA(AAG) + Met1-tRNA(AUG1) + 9 Met2-tRNA(AUG) + 27 Phe-tRNA(UUC) + 26 Phe-tRNA(UUU) + 22 Pro-tRNA(CCA) + 4 Pro-tRNA(CCC) + 11 Pro-tRNA(CCU) + 2 Ser-tRNA(AGC) + 8 Ser-tRNA(UCA) + 11 Ser-tRNA(UCC) + Ser-tRNA(UCG) + 25 Ser-tRNA(UCU) + 8 Thr-tRNA(ACA) + 13 Thr-tRNA(ACC) + 26 Thr-tRNA(ACU) + 8 Trp-tRNA(UGG) + 22 Tyr-tRNA(UAC) + 13 Tyr-tRNA(UAU) + 3 Val-tRNA(GUA) + 16 Val-tRNA(GUC) + 6 Val-tRNA(GUG) + 36 Val-tRNA(GUU) + 2 Arg-tRNA(AGG) + Arg-tRNA(CGC) + Cys-tRNA(UGC) + 6 Cys-tRNA(UGU) + 3 Gly-tRNA(GGA) + Pro-tRNA(CCG) + 3 Ser-tRNA(AGU) + Thr-tRNA(ACG) => 4003 H+ + 4003 phosphate + 2085 ADP + 1918 GDP + 39 tRNA(AAA) + 23 tRNA(AAC) + 52 tRNA(AAG) + 27 tRNA(AAU) + 8 tRNA(ACA) + 13 tRNA(ACC) + 26 tRNA(ACU) + 20 tRNA(AGA) + 2 tRNA(AGC) + 3 tRNA(AUA) + 24 tRNA(AUC) + 9 tRNA(AUG) + tRNA(AUG1) + 29 tRNA(AUU) + 23 tRNA(CAA) + 5 tRNA(CAC) + 3 tRNA(CAG) + 11 tRNA(CAU) + 22 tRNA(CCA) + 4 tRNA(CCC) + 11 tRNA(CCU) + 12 tRNA(CGU) + 6 tRNA(CUA) + tRNA(CUC) + 6 tRNA(CUG) + 8 tRNA(CUU) + 66 tRNA(GAA) + 24 tRNA(GAC) + 12 tRNA(GAG) + 49 tRNA(GAU) + 8 tRNA(GCA) + 19 tRNA(GCC) + 2 tRNA(GCG) + 39 tRNA(GCU) + 10 tRNA(GGC) + 3 tRNA(GGG) + 60 tRNA(GGU) + 3 tRNA(GUA) + 16 tRNA(GUC) + 6 tRNA(GUG) + 36 tRNA(GUU) + 22 tRNA(UAC) + 13 tRNA(UAU) + 8 tRNA(UCA) + 11 tRNA(UCC) + tRNA(UCG) + 25 tRNA(UCU) + 8 tRNA(UGG) + 20 tRNA(UUA) + 27 tRNA(UUC) + 38 tRNA(UUG) + 26 tRNA(UUU) + tRNA(ACG) + 2 tRNA(AGG) + 3 tRNA(AGU) + tRNA(CCG) + tRNA(CGC) + 3 tRNA(GGA) + tRNA(UGC) + 6 tRNA(UGU) + YOR335C_peptide  (cytoplasm)
   Genes: Ribosome

12599. YOR335C folding (YOR335C_folding_cytoplasm)
   YOR335C_peptide => YOR335C_folding  (cytoplasm)

12600. YOR335C Misfolding (YOR335C_misfolding_cytoplasm)
   YOR335C_folding => YOR335C_misfolding  (cytoplasm)

12601. YOR335C refolding (YOR335C_refolding_cytoplasm)
   YOR335C_misfolding => YOR335C_folding  (cytoplasm)

12602. YOR335C complex formation from its foldings (YOR335C_complex_formation_cytoplasm)
   YOR335C_folding => YOR335C_complex  (cytoplasm)

12603. YOR335C complex degradation_cytoplasm (YOR335C_complex_degradation_cytoplasm)
   YOR335C_complex => YOR335C_subunit  (cytoplasm)

12604. degradation of YOR335C Peptide (YOR335C_subunit_degradation)
   1245 H2O + 1245 ATP + YOR335C_subunit => 1245 H+ + 1245 phosphate + 78 L-glutamate + 10 L-methionine + 68 L-alanine + 26 L-glutamine + 1245 ADP + 73 L-aspartate + 76 L-glycine + 35 L-arginine + 50 L-asparagine + 50 L-serine + 7 L-cysteine + 16 L-histidine + 56 L-isoleucine + 38 L-proline + 48 L-threonine + 8 L-tryptophan + 35 L-tyrosine + 79 L-leucine + 91 L-lysine + 53 L-phenylalanine + 61 L-valine  (cytoplasm)
   Genes: Proteasome

12605. YOR335C Misfolding degradation (YOR335C_degradation_misfolding_cytoplasm)
   YOR335C_misfolding => YOR335C_subunit  (cytoplasm)

12606. biosynthesis of YOR347C Peptide (YOR347C_translation)
   2175 H2O + 1161 ATP + 1014 GTP + 13 Ala-tRNA(GCA) + 8 Ala-tRNA(GCC) + 10 Ala-tRNA(GCG) + 14 Ala-tRNA(GCU) + 16 Arg-tRNA(AGA) + 9 Asn-tRNA(AAC) + 15 Asn-tRNA(AAU) + 16 Asp-tRNA(GAC) + 18 Asp-tRNA(GAU) + 13 Gln-tRNA(CAA) + 6 Gln-tRNA(CAG) + 18 Glu-tRNA(GAA) + 5 Glu-tRNA(GAG) + 6 Gly-tRNA(GGC) + 6 Gly-tRNA(GGG) + 17 Gly-tRNA(GGU) + 4 His-tRNA(CAC) + 7 His-tRNA(CAU) + 10 Ile-tRNA(AUA) + 18 Ile-tRNA(AUC) + 17 Ile-tRNA(AUU) + 4 Leu-tRNA(CUA) + 5 Leu-tRNA(CUC) + 11 Leu-tRNA(CUG) + 3 Leu-tRNA(CUU) + 7 Leu-tRNA(UUA) + 15 Leu-tRNA(UUG) + 15 Lys-tRNA(AAA) + 10 Lys-tRNA(AAG) + Met1-tRNA(AUG1) + 10 Met2-tRNA(AUG) + 8 Phe-tRNA(UUC) + 9 Phe-tRNA(UUU) + 3 Pro-tRNA(CCA) + 6 Pro-tRNA(CCC) + 6 Pro-tRNA(CCU) + 2 Ser-tRNA(AGC) + 3 Ser-tRNA(UCA) + 10 Ser-tRNA(UCC) + 4 Ser-tRNA(UCG) + 10 Ser-tRNA(UCU) + 7 Thr-tRNA(ACA) + 9 Thr-tRNA(ACC) + 13 Thr-tRNA(ACU) + Trp-tRNA(UGG) + 2 Tyr-tRNA(UAC) + 9 Tyr-tRNA(UAU) + 9 Val-tRNA(GUA) + 4 Val-tRNA(GUC) + 9 Val-tRNA(GUG) + 14 Val-tRNA(GUU) + 6 Arg-tRNA(AGG) + 6 Arg-tRNA(CGC) + 3 Cys-tRNA(UGC) + 2 Cys-tRNA(UGU) + 8 Gly-tRNA(GGA) + 7 Pro-tRNA(CCG) + 2 Ser-tRNA(AGU) + 6 Thr-tRNA(ACG) + Arg-tRNA(CGA) => 2175 H+ + 2175 phosphate + 1161 ADP + 1014 GDP + 15 tRNA(AAA) + 9 tRNA(AAC) + 10 tRNA(AAG) + 15 tRNA(AAU) + 7 tRNA(ACA) + 9 tRNA(ACC) + 13 tRNA(ACU) + 16 tRNA(AGA) + 2 tRNA(AGC) + 10 tRNA(AUA) + 18 tRNA(AUC) + 10 tRNA(AUG) + tRNA(AUG1) + 17 tRNA(AUU) + 13 tRNA(CAA) + 4 tRNA(CAC) + 6 tRNA(CAG) + 7 tRNA(CAU) + 3 tRNA(CCA) + 6 tRNA(CCC) + 6 tRNA(CCU) + 4 tRNA(CUA) + 5 tRNA(CUC) + 11 tRNA(CUG) + 3 tRNA(CUU) + 18 tRNA(GAA) + 16 tRNA(GAC) + 5 tRNA(GAG) + 18 tRNA(GAU) + 13 tRNA(GCA) + 8 tRNA(GCC) + 10 tRNA(GCG) + 14 tRNA(GCU) + 6 tRNA(GGC) + 6 tRNA(GGG) + 17 tRNA(GGU) + 9 tRNA(GUA) + 4 tRNA(GUC) + 9 tRNA(GUG) + 14 tRNA(GUU) + 2 tRNA(UAC) + 9 tRNA(UAU) + 3 tRNA(UCA) + 10 tRNA(UCC) + 4 tRNA(UCG) + 10 tRNA(UCU) + tRNA(UGG) + 7 tRNA(UUA) + 8 tRNA(UUC) + 15 tRNA(UUG) + 9 tRNA(UUU) + 6 tRNA(ACG) + 6 tRNA(AGG) + 2 tRNA(AGU) + 7 tRNA(CCG) + 6 tRNA(CGC) + 8 tRNA(GGA) + 3 tRNA(UGC) + 2 tRNA(UGU) + tRNA(CGA) + YOR347C_peptide  (cytoplasm)
   Genes: Ribosome

12607. YOR347C folding (YOR347C_folding_cytoplasm)
   YOR347C_peptide => YOR347C_folding  (cytoplasm)

12608. YOR347C Misfolding (YOR347C_misfolding_cytoplasm)
   YOR347C_folding => YOR347C_misfolding  (cytoplasm)

12609. YOR347C refolding (YOR347C_refolding_cytoplasm)
   YOR347C_misfolding => YOR347C_folding  (cytoplasm)

12610. YOR347C complex formation from its foldings (YOR347C_complex_formation_cytoplasm)
   4 YOR347C_folding => YOR347C_complex  (cytoplasm)

12611. YOR347C complex degradation_cytoplasm (YOR347C_complex_degradation_cytoplasm)
   YOR347C_complex => 4 YOR347C_subunit  (cytoplasm)

12612. degradation of YOR347C Peptide (YOR347C_subunit_degradation)
   657 H2O + 657 ATP + YOR347C_subunit => 657 H+ + 657 phosphate + 23 L-glutamate + 11 L-methionine + 45 L-alanine + 19 L-glutamine + 657 ADP + 34 L-aspartate + 37 L-glycine + 29 L-arginine + 24 L-asparagine + 31 L-serine + 5 L-cysteine + 11 L-histidine + 45 L-isoleucine + 22 L-proline + 35 L-threonine + L-tryptophan + 11 L-tyrosine + 45 L-leucine + 25 L-lysine + 17 L-phenylalanine + 36 L-valine  (cytoplasm)
   Genes: Proteasome

12613. YOR347C Misfolding degradation (YOR347C_degradation_misfolding_cytoplasm)
   YOR347C_misfolding => YOR347C_subunit  (cytoplasm)

12614. biosynthesis of YOR348C Peptide (YOR348C_translation)
   2576 H2O + 1320 ATP + 1256 GTP + 5 Ala-tRNA(GCA) + 17 Ala-tRNA(GCC) + 21 Ala-tRNA(GCG) + 6 Ala-tRNA(GCU) + 12 Arg-tRNA(AGA) + 3 Arg-tRNA(CGU) + 10 Asn-tRNA(AAC) + 15 Asn-tRNA(AAU) + 16 Asp-tRNA(GAC) + 10 Asp-tRNA(GAU) + 6 Gln-tRNA(CAA) + 7 Gln-tRNA(CAG) + 8 Glu-tRNA(GAA) + 14 Glu-tRNA(GAG) + 24 Gly-tRNA(GGC) + 12 Gly-tRNA(GGG) + 15 Gly-tRNA(GGU) + 5 His-tRNA(CAC) + 7 His-tRNA(CAU) + 6 Ile-tRNA(AUA) + 28 Ile-tRNA(AUC) + 21 Ile-tRNA(AUU) + 4 Leu-tRNA(CUA) + 4 Leu-tRNA(CUC) + 21 Leu-tRNA(CUG) + 4 Leu-tRNA(CUU) + 4 Leu-tRNA(UUA) + 18 Leu-tRNA(UUG) + 11 Lys-tRNA(AAA) + 14 Lys-tRNA(AAG) + Met1-tRNA(AUG1) + 9 Met2-tRNA(AUG) + 22 Phe-tRNA(UUC) + 14 Phe-tRNA(UUU) + 4 Pro-tRNA(CCA) + 12 Pro-tRNA(CCC) + 5 Pro-tRNA(CCU) + 8 Ser-tRNA(AGC) + 6 Ser-tRNA(UCA) + 17 Ser-tRNA(UCC) + 11 Ser-tRNA(UCG) + 7 Ser-tRNA(UCU) + 3 Thr-tRNA(ACA) + 14 Thr-tRNA(ACC) + 7 Thr-tRNA(ACU) + 18 Trp-tRNA(UGG) + 19 Tyr-tRNA(UAC) + 3 Tyr-tRNA(UAU) + 5 Val-tRNA(GUA) + 9 Val-tRNA(GUC) + 18 Val-tRNA(GUG) + 16 Val-tRNA(GUU) + Arg-tRNA(AGG) + 7 Arg-tRNA(CGC) + Arg-tRNA(CGG) + 11 Cys-tRNA(UGC) + 5 Cys-tRNA(UGU) + 7 Gly-tRNA(GGA) + 5 Pro-tRNA(CCG) + Ser-tRNA(AGU) + 13 Thr-tRNA(ACG) => 2576 H+ + 2576 phosphate + 1320 ADP + 1256 GDP + 11 tRNA(AAA) + 10 tRNA(AAC) + 14 tRNA(AAG) + 15 tRNA(AAU) + 3 tRNA(ACA) + 14 tRNA(ACC) + 7 tRNA(ACU) + 12 tRNA(AGA) + 8 tRNA(AGC) + 6 tRNA(AUA) + 28 tRNA(AUC) + 9 tRNA(AUG) + tRNA(AUG1) + 21 tRNA(AUU) + 6 tRNA(CAA) + 5 tRNA(CAC) + 7 tRNA(CAG) + 7 tRNA(CAU) + 4 tRNA(CCA) + 12 tRNA(CCC) + 5 tRNA(CCU) + 3 tRNA(CGU) + 4 tRNA(CUA) + 4 tRNA(CUC) + 21 tRNA(CUG) + 4 tRNA(CUU) + 8 tRNA(GAA) + 16 tRNA(GAC) + 14 tRNA(GAG) + 10 tRNA(GAU) + 5 tRNA(GCA) + 17 tRNA(GCC) + 21 tRNA(GCG) + 6 tRNA(GCU) + 24 tRNA(GGC) + 12 tRNA(GGG) + 15 tRNA(GGU) + 5 tRNA(GUA) + 9 tRNA(GUC) + 18 tRNA(GUG) + 16 tRNA(GUU) + 19 tRNA(UAC) + 3 tRNA(UAU) + 6 tRNA(UCA) + 17 tRNA(UCC) + 11 tRNA(UCG) + 7 tRNA(UCU) + 18 tRNA(UGG) + 4 tRNA(UUA) + 22 tRNA(UUC) + 18 tRNA(UUG) + 14 tRNA(UUU) + 13 tRNA(ACG) + tRNA(AGG) + tRNA(AGU) + 5 tRNA(CCG) + 7 tRNA(CGC) + tRNA(CGG) + 7 tRNA(GGA) + 11 tRNA(UGC) + 5 tRNA(UGU) + YOR348C_peptide  (cytoplasm)
   Genes: Ribosome

12615. YOR348C folding (YOR348C_folding_cytoplasm)
   YOR348C_peptide => YOR348C_folding  (cytoplasm)

12616. YOR348C Misfolding (YOR348C_misfolding_cytoplasm)
   YOR348C_folding => YOR348C_misfolding  (cytoplasm)

12617. YOR348C refolding (YOR348C_refolding_cytoplasm)
   YOR348C_misfolding => YOR348C_folding  (cytoplasm)

12618. YOR348C complex formation from its foldings (YOR348C_complex_formation_cytoplasm)
   YOR348C_folding => YOR348C_complex  (cytoplasm)

12619. YOR348C complex degradation_cytoplasm (YOR348C_complex_degradation_cytoplasm)
   YOR348C_complex => YOR348C_subunit  (cytoplasm)

12620. degradation of YOR348C Peptide (YOR348C_subunit_degradation)
   815 H2O + 815 ATP + YOR348C_subunit => 815 H+ + 815 phosphate + 22 L-glutamate + 10 L-methionine + 49 L-alanine + 13 L-glutamine + 815 ADP + 26 L-aspartate + 58 L-glycine + 24 L-arginine + 25 L-asparagine + 50 L-serine + 16 L-cysteine + 12 L-histidine + 55 L-isoleucine + 26 L-proline + 37 L-threonine + 18 L-tryptophan + 22 L-tyrosine + 55 L-leucine + 25 L-lysine + 36 L-phenylalanine + 48 L-valine  (cytoplasm)
   Genes: Proteasome

12621. YOR348C Misfolding degradation (YOR348C_degradation_misfolding_cytoplasm)
   YOR348C_misfolding => YOR348C_subunit  (cytoplasm)

12622. biosynthesis of YOR360C Peptide (YOR360C_translation)
   2498 H2O + 1444 ATP + 1054 GTP + 12 Ala-tRNA(GCA) + 4 Ala-tRNA(GCC) + Ala-tRNA(GCG) + 8 Ala-tRNA(GCU) + 6 Arg-tRNA(AGA) + 4 Arg-tRNA(CGU) + 16 Asn-tRNA(AAC) + 21 Asn-tRNA(AAU) + 8 Asp-tRNA(GAC) + 24 Asp-tRNA(GAU) + 23 Gln-tRNA(CAA) + 2 Gln-tRNA(CAG) + 19 Glu-tRNA(GAA) + 12 Glu-tRNA(GAG) + 2 Gly-tRNA(GGC) + 3 Gly-tRNA(GGG) + 5 Gly-tRNA(GGU) + 8 His-tRNA(CAC) + 17 His-tRNA(CAU) + 9 Ile-tRNA(AUA) + 10 Ile-tRNA(AUC) + 23 Ile-tRNA(AUU) + 10 Leu-tRNA(CUA) + 3 Leu-tRNA(CUC) + 6 Leu-tRNA(CUG) + 8 Leu-tRNA(CUU) + 15 Leu-tRNA(UUA) + 19 Leu-tRNA(UUG) + 23 Lys-tRNA(AAA) + 9 Lys-tRNA(AAG) + Met1-tRNA(AUG1) + 9 Met2-tRNA(AUG) + 8 Phe-tRNA(UUC) + 23 Phe-tRNA(UUU) + 9 Pro-tRNA(CCA) + Pro-tRNA(CCC) + 6 Pro-tRNA(CCU) + 4 Ser-tRNA(AGC) + 14 Ser-tRNA(UCA) + 5 Ser-tRNA(UCC) + Ser-tRNA(UCG) + 16 Ser-tRNA(UCU) + 8 Thr-tRNA(ACA) + 2 Thr-tRNA(ACC) + 10 Thr-tRNA(ACU) + 8 Trp-tRNA(UGG) + 4 Tyr-tRNA(UAC) + 9 Tyr-tRNA(UAU) + 8 Val-tRNA(GUA) + 6 Val-tRNA(GUC) + 5 Val-tRNA(GUG) + 7 Val-tRNA(GUU) + 3 Arg-tRNA(AGG) + 2 Arg-tRNA(CGC) + 3 Cys-tRNA(UGC) + 8 Cys-tRNA(UGU) + 3 Gly-tRNA(GGA) + 2 Pro-tRNA(CCG) + Ser-tRNA(AGU) + 5 Thr-tRNA(ACG) + 5 Arg-tRNA(CGA) => 2498 H+ + 2498 phosphate + 1444 ADP + 1054 GDP + 23 tRNA(AAA) + 16 tRNA(AAC) + 9 tRNA(AAG) + 21 tRNA(AAU) + 8 tRNA(ACA) + 2 tRNA(ACC) + 10 tRNA(ACU) + 6 tRNA(AGA) + 4 tRNA(AGC) + 9 tRNA(AUA) + 10 tRNA(AUC) + 9 tRNA(AUG) + tRNA(AUG1) + 23 tRNA(AUU) + 23 tRNA(CAA) + 8 tRNA(CAC) + 2 tRNA(CAG) + 17 tRNA(CAU) + 9 tRNA(CCA) + tRNA(CCC) + 6 tRNA(CCU) + 4 tRNA(CGU) + 10 tRNA(CUA) + 3 tRNA(CUC) + 6 tRNA(CUG) + 8 tRNA(CUU) + 19 tRNA(GAA) + 8 tRNA(GAC) + 12 tRNA(GAG) + 24 tRNA(GAU) + 12 tRNA(GCA) + 4 tRNA(GCC) + tRNA(GCG) + 8 tRNA(GCU) + 2 tRNA(GGC) + 3 tRNA(GGG) + 5 tRNA(GGU) + 8 tRNA(GUA) + 6 tRNA(GUC) + 5 tRNA(GUG) + 7 tRNA(GUU) + 4 tRNA(UAC) + 9 tRNA(UAU) + 14 tRNA(UCA) + 5 tRNA(UCC) + tRNA(UCG) + 16 tRNA(UCU) + 8 tRNA(UGG) + 15 tRNA(UUA) + 8 tRNA(UUC) + 19 tRNA(UUG) + 23 tRNA(UUU) + 5 tRNA(ACG) + 3 tRNA(AGG) + tRNA(AGU) + 2 tRNA(CCG) + 2 tRNA(CGC) + 3 tRNA(GGA) + 3 tRNA(UGC) + 8 tRNA(UGU) + 5 tRNA(CGA) + YOR360C_peptide  (cytoplasm)
   Genes: Ribosome

12623. YOR360C folding (YOR360C_folding_cytoplasm)
   YOR360C_peptide => YOR360C_folding  (cytoplasm)

12624. YOR360C Misfolding (YOR360C_misfolding_cytoplasm)
   YOR360C_folding => YOR360C_misfolding  (cytoplasm)

12625. YOR360C refolding (YOR360C_refolding_cytoplasm)
   YOR360C_misfolding => YOR360C_folding  (cytoplasm)

12626. YOR360C complex formation from its foldings (YOR360C_complex_formation_cytoplasm)
   YOR360C_folding => YOR360C_complex  (cytoplasm)

12627. YOR360C complex degradation_cytoplasm (YOR360C_complex_degradation_cytoplasm)
   YOR360C_complex => YOR360C_subunit  (cytoplasm)

12628. degradation of YOR360C Peptide (YOR360C_subunit_degradation)
   683 H2O + 683 ATP + YOR360C_subunit => 683 H+ + 683 phosphate + 31 L-glutamate + 10 L-methionine + 25 L-alanine + 25 L-glutamine + 683 ADP + 32 L-aspartate + 13 L-glycine + 20 L-arginine + 37 L-asparagine + 41 L-serine + 11 L-cysteine + 25 L-histidine + 42 L-isoleucine + 18 L-proline + 25 L-threonine + 8 L-tryptophan + 13 L-tyrosine + 61 L-leucine + 32 L-lysine + 31 L-phenylalanine + 26 L-valine  (cytoplasm)
   Genes: Proteasome

12629. YOR360C Misfolding degradation (YOR360C_degradation_misfolding_cytoplasm)
   YOR360C_misfolding => YOR360C_subunit  (cytoplasm)